Organism: Homo sapiens
Category: Metabolic

Reactions and transport:
1. NADH + Dihydroxyacetone phosphate + Hydrogen Ion => NAD + Glycerol 3-phosphate; enzyme: Glycerol-3-phosphate dehydrogenase [NAD(+)], cytoplasmic (GPD1)
2. Palmitoleyl-CoA + Glycerol 3-phosphate => Coenzyme A + LPA(16:1(9Z)/0:0); enzyme: Glycerol-3-phosphate acyltransferase 1, mitochondrial (GPAM)
3. Eicosanoyl-CoA + LPA(16:1(9Z)/0:0) => Coenzyme A + PA(16:1(9Z)/20:0); enzyme: 1-acyl-sn-glycerol-3-phosphate acyltransferase alpha (AGPAT1)
4. Water + PA(16:1(9Z)/20:0) => DG(16:1(9Z)/20:0/0:0) + Phosphate; enzyme: Phosphatidate phosphatase LPIN1 (LPIN1)
5. DG(16:1(9Z)/20:0/0:0) + cis-Vaccenoyl-CoA => TG(16:1(9Z)/20:0/18:1(11Z)) + Coenzyme A; enzyme: Diacylglycerol O-acyltransferase 1 (DGAT1)

Linked pathways:
Glycolysis via Dihydroxyacetone phosphate

Proteins:
Glycerol-3-phosphate acyltransferase 1, mitochondrial (GPAM, Q9HCL2); Glycerol-3-phosphate dehydrogenase [NAD(+)], cytoplasmic (GPD1, P21695); 1-acyl-sn-glycerol-3-phosphate acyltransferase alpha (AGPAT1, Q99943); Diacylglycerol O-acyltransferase 1 (DGAT1, O75907); Phosphatidate phosphatase LPIN1 (LPIN1, Q14693)

Metabolites:
Coenzyme A; DG(16:1(9Z)/20:0/0:0); Dihydroxyacetone phosphate; Eicosanoyl-CoA; Glycerol 3-phosphate; Hydrogen Ion; LPA(16:1(9Z)/0:0); NAD; NADH; PA(16:1(9Z)/20:0); Palmitoleyl-CoA; Phosphate; TG(16:1(9Z)/20:0/18:1(11Z)); Water; cis-Vaccenoyl-CoA

Description:
A triglyceride (TG, triacylglycerol, TAG, or triacylglyceride) is an ester derived from glycerol and three fatty acids. Triglycerides are the main constituents of body fat in humans and other animals, as well as vegetable fat. They are also present in the blood to enable the bidirectional transference of adipose fat and blood glucose from the liver, and are a major component of human skin oils. (Wikipedia) De novo biosynthesis of triglycerides is also known as the phosphatidic acid pathway, and it is mainly associated with the liver and adipose tissue. All membrane-localized enzymes are coloured dark green in the image. First, dihydroxyacetone phosphate (or glycerone phosphate) from glycolysis is used by the cytosolic enzyme glycerol-3-phosphate dehydrogenase [NAD(+)] to synthesize sn-glycerol 3-phosphate. Second, the mitochondrial outer membrane enzyme glycerol-3-phosphate acyltransferase esterifies an acyl-group to the sn-1 position of sn-glycerol 3-phosphate to form 1-acyl-sn-glycerol 3-phosphate (lysophosphatidic acid or LPA). The next three steps are localized to the endoplasmic reticulum membrane. The enzyme 1-acyl-sn-glycerol-3-phosphate acyltransferase converts LPA into phosphatidic acid (1,2-diacyl-sn-glycerol 3-phosphate) by esterifying an acyl-group to the sn-2 position of the glycerol backbone. Next, magnesium-dependent phosphatidate phosphatase catalyzes the conversion of phosphatidic acid into diacylglycerol. Last, the enzyme diacylglycerol O-acyltransferase synthesizes triacylglycerol from diacylglycerol and a fatty acyl-CoA.

References:
PMID 18238778, PMID 21873652, PMID 16214399, PMID 8944226, PMID 24549054, PMID 7772607, PMID 14702039, PMID 17974005

Pathway: De Novo Triacylglycerol Biosynthesis TG(16:1(9Z)/20:0/18:1(11Z)) (SMP0021246, PW022121)